Lactobacillus brevis strain CRL 2013 (Tjmoutinho/Lactobacillus): Porphyrin and chlorophyll metabolism
Organism: Levilactobacillus brevis
18 reactions and 4 genes.
The model file names no subsystems; reactions are grouped by the subsystem or pathway that their identifiers have in BiGG, VMH, KEGG or MetaCyc, so a group may be only a fragment of its pathway.

reaction | equation | compartment | EC | gene rule | PMID
L-Glutamate:tRNA(Glu) ligase (AMP-forming) | ATP + L-Glutamate + tRNA-Glu -> PPi + AMP + H+ + L-Glutamyl-tRNA-Glu | cytosol | 6.1.1.17, 6.1.1.24 | 1580__SBML_DOTtSBML_DOT__peg_._2 or 1580__SBML_DOTtSBML_DOT__peg_._2356 | -
precorrin-8X methylmutase | 2 H+ + Cobalt-precorrin 8 <-> Cobyrinate | cytosol | 5.4.1.2, 5.4.99.60 | 1580__SBML_DOTtSBML_DOT__peg_._570 | -
Precorrin 8X 11,12-methylmutase | 3 H+ + Precorrin 8 <-> Hydrogenobyrinate | cytosol | 5.4.1.2, 5.4.99.61 | 1580__SBML_DOTtSBML_DOT__peg_._570 | -
ATP:cobinamide Cobeta-adenosyltransferase | ATP + H+ + Cobinamide -> Triphosphate + Adenosyl cobinamide | cytosol | 2.5.1.17 | - | -
Adenosyl cobinamide kinase | ATP + Adenosyl cobinamide <-> ADP + H+ + Adenosyl cobinamide phosphate | cytosol | 2.7.1.156 | 1580__SBML_DOTtSBML_DOT__peg_._747 | -
rxn04413 | GTP + Adenosyl cobinamide <-> GDP + H+ + Adenosyl cobinamide phosphate | cytosol | 2.7.1.156 | 1580__SBML_DOTtSBML_DOT__peg_._747 | -
Adenosyl cobinamide phosphate guanyltransferase | GTP + Adenosyl cobinamide phosphate -> PPi + H+ + Adenosylcobinamide-GDP | cytosol | 2.7.7.62 | - | -
Adenosylcobalamin 5'-phosphate synthase | alpha-Ribazole + Adenosylcobinamide-GDP -> H+ + GMP + Calomide | cytosol | 2.7.8.26 | - | -
protoheme ferro-lyase (protoporphyrin-forming) | Heme + 2 H+ -> Protoporphyrin + Fe2+ | cytosol | 4.99.1.1 | - | -
Protoporphyrinogen-IX:oxygen oxidoreductase | 6 H2O + 2 Protoporphyrin -> 3 O2 + 2 ProtoporphyrinogenIX | cytosol | 1.3.3.4 | - | -
Coproporphyrinogen:oxygen oxidoreductase(decarboxylating) | 2 H2O + 2 CO2 + ProtoporphyrinogenIX -> O2 + 2 H+ + CoproporphyrinogenIII | cytosol | 1.3.3.3 | - | -
Uroporphyrinogen-III carboxy-lyase | 4 CO2 + CoproporphyrinogenIII -> 4 H+ + UroporphyrinogenIII | cytosol | 4.1.1.37 | - | -
S-Adenosyl-L-methionine:uroporphyrin-III C-methyltransferase | 2 S-Adenosyl-L-methionine + UroporphyrinogenIII -> 2 S-Adenosyl-homocysteine + H+ + Precorrin 2 | cytosol | 2.1.1.107 | - | -
S-Adenosyl-L-methionine:uroporphyrin-III C-methyltransferase | NAD + Precorrin 2 -> NADH + 2 H+ + Sirohydrochlorin | cytosol | 1.3.1.76 | - | -
S-Adenosyl-L-methionine:uroporphyrin-III C-methyltransferase | Sirohydrochlorin + Fe2+ -> 2 H+ + Siroheme | cytosol | 4.99.1.4 | - | -
Nicotinate-nucleotide:dimethylbenzimidazole phospho-D-ribosyltransferase | Nicotinate ribonucleotide + Dimethylbenzimidazole -> H+ + Niacin + alpha-Ribazole 5'-phosphate | cytosol | 2.4.2.21 | - | -
alpha-ribazole 5-phosphate phosphatase | H2O + alpha-Ribazole 5'-phosphate -> Phosphate + alpha-Ribazole | cytosol | 3.1.3.73 | - | -
Fe(II):oxygen oxidoreductase | 2 H2O + 4 fe3 -> O2 + 4 H+ + 4 Fe2+ | cytosol | 1.16.3.1 | - | -

Genes: 1580__SBML_DOTtSBML_DOT__peg_._2, 1580__SBML_DOTtSBML_DOT__peg_._2356, 1580__SBML_DOTtSBML_DOT__peg_._747, 1580__SBML_DOTtSBML_DOT__peg_._570